# De Novo Triacylglycerol Biosynthesis TG(a-25:0/i-18:0/21:0) (SMP0147174)

Organism: Mus musculus
Category: Metabolite Pathway / Metabolic

## Summary
A triglyceride (TG, triacylglycerol, TAG, or triacylglyceride) is an ester derived from glycerol and three fatty acids. Triglycerides are the main constituents of body fat in humans and other animals, as well as vegetable fat. They are also present in the blood to enable the bidirectional transference of adipose fat and blood glucose from the liver, and are a major component of human skin oils. (Wikipedia) De novo biosynthesis of triglycerides is also known as the phosphatidic acid pathway, and it is mainly associated with the liver and adipose tissue. All membrane-localized enzymes are coloured dark green in the image. First, dihydroxyacetone phosphate (or glycerone phosphate) from glycolysis is used by the cytosolic enzyme glycerol-3-phosphate dehydrogenase [NAD(+)] to synthesize sn-glycerol 3-phosphate. Second, the mitochondrial outer membrane enzyme glycerol-3-phosphate acyltransferase esterifies an acyl-group to the sn-1 position of sn-glycerol 3-phosphate to form 1-acyl-sn-glycerol 3-phosphate (lysophosphatidic acid or LPA). The next three steps are localized to the endoplasmic reticulum membrane. The enzyme 1-acyl-sn-glycerol-3-phosphate acyltransferase converts LPA into phosphatidic acid (1,2-diacyl-sn-glycerol 3-phosphate) by esterifying an acyl-group to the sn-2 position of the glycerol backbone. Next, magnesium-dependent phosphatidate phosphatase catalyzes the conversion of phosphatidic acid into diacylglycerol. Last, the enzyme diacylglycerol O-acyltransferase synthesizes triacylglycerol from diacylglycerol and a fatty acyl-CoA.

## Proteins
Glycerol-3-phosphate dehydrogenase [NAD(+)], cytoplasmic (Gpd1, P13707)

## Metabolites
Anteisopentacosanoyl-CoA; Coenzyme A; DG(a-25:0/i-18:0/0:0); Dihydroxyacetone phosphate; Glycerol 3-phosphate; Heneicosanoyl-CoA; Hydrogen Ion; Isooctadecanoyl-CoA; LysoPA(a-25:0/0:0); NAD; NADH; PA(a-25:0/i-18:0); Phosphate; TG(a-25:0/i-18:0/21:0); Water

## Reactions among these elements
1. Dihydroxyacetone phosphate + NADH => Glycerol 3-phosphate + NAD; catalyst: Glycerol-3-phosphate dehydrogenase [NAD(+)], cytoplasmic (Gpd1)
2. Anteisopentacosanoyl-CoA + Glycerol 3-phosphate => Coenzyme A + LysoPA(a-25:0/0:0); catalyst: Glycerol-3-phosphate acyltransferase (Gpam)
3. LysoPA(a-25:0/0:0) + Isooctadecanoyl-CoA => Coenzyme A + PA(a-25:0/i-18:0); catalyst: 1-Acyl-sn-glycerol-3-phosphate acyltransferase (Agpat2)
4. PA(a-25:0/i-18:0) + Water => DG(a-25:0/i-18:0/0:0) + Phosphate; catalyst: Phosphatidate phosphatase (Lpin1)
5. DG(a-25:0/i-18:0/0:0) + Heneicosanoyl-CoA => TG(a-25:0/i-18:0/21:0) + Coenzyme A; catalyst: Diacylglycerol O-acyltransferase

## References
PMID 3027100, PMID 3755721, PMID 3015943, PMID 1721057, PMID 16682971, PMID 16141072, PMID 9299423, PMID 14656967, PMID 15367102, PMID 11792863, PMID 11138012, PMID 9789033